# Vibrio cholerae infection - Haemophilus influenzae PittGG (nontypeable)
KEGG pathway hiq05110
Organism: Haemophilus influenzae PittGG (nontypeable) (Prokaryotes > Bacteria > other Gammaproteobacteria > Haemophilus)
Derived from the reference map by orthology, which does not show that the pathway is active here.
Only part of this genome's gene assignments is listed here.
Class: Human Diseases > Infectious disease: bacterial

## Genes
- CGSHiGG_00645: putative phage-related membrane protein [K10954]
